# Cardiolipin Biosynthesis CL(11:0/a-13:0/24:0/i-24:0) (SMP0260240)

Organism: Mus musculus
Category: Metabolite Pathway / Metabolic

## Description
Cardiolipin (CL) is an important component of the inner mitochondrial membrane where it constitutes about 20% of the total lipid composition. It is essential for the optimal function of numerous enzymes that are involved in mitochondrial energy metabolism (Wikipedia). Cardiolipin biosynthesis occurs mainly in the mitochondria, but there also exists an alternative synthesis route for CDP-diacylglycerol that takes place in the endoplasmic reticulum. This second route may supplement this pathway. All membrane-localized enzymes are coloured dark green in the image. First, dihydroxyacetone phosphate (or glycerone phosphate) from glycolysis is used by the cytosolic enzyme glycerol-3-phosphate dehydrogenase [NAD(+)] to synthesize sn-glycerol 3-phosphate. Second, the mitochondrial outer membrane enzyme glycerol-3-phosphate acyltransferase esterifies an acyl-group to the sn-1 position of sn-glycerol 3-phosphate to form 1-acyl-sn-glycerol 3-phosphate (lysophosphatidic acid or LPA). Third, the enzyme 1-acyl-sn-glycerol-3-phosphate acyltransferase converts LPA into phosphatidic acid (PA or 1,2-diacyl-sn-glycerol 3-phosphate) by esterifying an acyl-group to the sn-2 position of the glycerol backbone. PA is then transferred to the inner mitochondrial membrane to continue cardiolipin synthesis. Fourth, magnesium-dependent phosphatidate cytidylyltransferase catalyzes the conversion of PA into CDP-diacylglycerol. Fifth, CDP-diacylglycerol--glycerol-3-phosphate 3-phosphatidyltransferase synthesizes phosphatidylglycerophosphate (PGP). Sixth, phosphatidylglycerophosphatase and protein-tyrosine phosphatase dephosphorylates PGP to form phosphatidylglycerol (PG). Last, cardiolipin synthase catalyzes the synthesis of cardiolipin by transferring a phosphatidyl group from a second CDP-diacylglycerol to PG. It requires a divalent metal cation cofactor.

## References
PMID 3027100, PMID 3755721, PMID 3015943, PMID 1721057, PMID 16682971, PMID 16141072